Folate biosynthesis in Ruminococcus bicirculans (metagenomic species pangenome msp_0013)
Subsystem of Gut microbiome atlas model msp_0013, a genome-scale metabolic model of Ruminococcus bicirculans (metagenomic species pangenome msp_0013). It holds 16 reactions.
The model file names no subsystems; reactions are grouped by the subsystem or pathway that their identifiers have in BiGG, VMH, KEGG or MetaCyc, so a group may be only a fragment of its pathway.

1. GTP 7,8-8,9-dihydrolase, EC 3.5.4.16
   H2O + GTP -> Formamidopyrimidine nucleoside triphosphate  (cytosol)

2. Formamidopyrimidine nucleoside triphosphate 7,8-8,9-dihydrolase, EC 3.5.4.16
   H2O + Formamidopyrimidine nucleoside triphosphate <-> Formate + H+ + 2,5-Diaminopyrimidine nucleoside triphosphate  (cytosol)

3. GTP 7,8-8,9-dihydrolase, EC 3.5.4.16, 6.-.-.-
   2,5-Diaminopyrimidine nucleoside triphosphate <-> 2,5-Diamino-6-(5'-triphosphoryl-3',4'-trihydroxy-2'-oxopentyl)- amino-4-oxopyrimidine  (cytosol)

4. 2-Amino-4-hydroxy-6-(erythro-1,2,3-trihydroxypropyl), EC 3.5.4.16
   2,5-Diamino-6-(5'-triphosphoryl-3',4'-trihydroxy-2'-oxopentyl)- amino-4-oxopyrimidine -> H2O + 7,8-Dihydroneopterin 3'-triphosphate  (cytosol)

5. 2-Amino-4-hydroxy-6-(erythro-1,2,3-trihydroxypropyl), EC 4.2.3.12
   7,8-Dihydroneopterin 3'-triphosphate <-> H+ + Triphosphate + 6-Pyruvoyltetrahydropterin  (cytosol)

6. 6-Lactoyl-5,6,7,8-tetrahydropterin:NADP+ 2'-oxidoreductase, EC 1.1.1.153, 1.1.1.220
   NADPH + H+ + 6-Pyruvoyltetrahydropterin -> NADP + 6-Lactoyl-5,6,7,8-tetrahydropterin  (cytosol)

7. 2-Amino-4-hydroxy-6-(erythro-1,2,3-trihydroxypropyl), EC 3.1.3.1
   3 H2O + 7,8-Dihydroneopterin 3'-triphosphate -> 3 Phosphate + 3 H+ + Dihydroneopterin  (cytosol)

8. 2-Amino-4-hydroxy-6-(D-erythro-1,2,3-trihydroxypropyl)-7,8-, EC 4.1.2.25
   Dihydroneopterin <-> Glycolaldehyde + 6-hydroxymethyl dihydropterin  (cytosol)

9. 2-Amino-4-hydroxy-6-hydroxymethyl-7,8-dihydropteridine:4-, EC 2.5.1.15
   ABEE + 6-hydroxymethyl dihydropterin -> H2O + Dihydropteroate  (cytosol)

10. 7,8-dihydropteroate:L-glutamate ligase (ADP-forming), EC 6.3.2.12, 6.3.2.17
   ATP + L-Glutamate + Dihydropteroate -> ADP + Phosphate + H+ + Dihydrofolate  (cytosol)

11. ATP:2-amino-4-hydroxy-6-hydroxymethyl-7,8-dihydropteridine, EC 2.7.6.3
   ATP + 6-hydroxymethyl dihydropterin -> AMP + 2-Amino-4-hydroxy-6-hydroxymethyl-7-8-dihydropteridinediphosphate  (cytosol)

12. 2-Amino-4-hydroxy-6-hydroxymethyl-7,8-dihydropteridine-, EC 2.5.1.15
   ABEE + 2-Amino-4-hydroxy-6-hydroxymethyl-7-8-dihydropteridinediphosphate -> PPi + Dihydropteroate  (cytosol)

13. chorismate:L-glutamine aminotransferase, EC 2.6.1.85
   L-Glutamine + Chorismate -> L-Glutamate + ADC  (cytosol)

14. Tetrahydrofolate:L-glutamate gamma-ligase (ADP-forming), EC 6.3.2.17
   ATP + L-Glutamate + Tetrahydrofolate -> ADP + Phosphate + H+ + THF-L-glutamate  (cytosol)

15. NADH:6,7-dihydropteridine oxidoreductase, EC 1.5.1.34
   NADH + H+ + Dihydrobiopterin -> NAD + Tetrahydrobiopterin  (cytosol)

16. NADPH:6,7-dihydropteridine oxidoreductase, EC 1.5.1.34
   NADPH + H+ + Dihydrobiopterin -> NADP + Tetrahydrobiopterin  (cytosol)